One subsystem of Eggerthella lenta DSM 2243 (maitevs/proyecto_redes), a genome-scale metabolic model of Eggerthella lenta DSM 2243: 4 reactions and 4 genes.
The model file names no subsystems; reactions are grouped by the subsystem or pathway that their identifiers have in BiGG, VMH, KEGG or MetaCyc, so a group may be only a fragment of its pathway.

- ATP-energy + H2O + L-methionine → S-Adenosyl-L-methionine + phosphate + Diphosphate in the cytosol. Methionine Adenosyltransferase (EC 2.5.1.6), encoded by g_1738_peg_1540.
- Hydrosulfide + O-Succinyl-L-homoserine → L-homocysteine + Succinate in the cytosol. O-succinylhomoserine lyase (H2S), irreversible (EC 2.5.1.-, 2.5.1.48), encoded by g_1738_peg_94.
- L-homocysteine + L-serine → L-cystathionine + H2O in the cytosol. Cystathionine Beta-Synthase (EC 4.2.1.22), encoded by 479437_5_2357_5_peg.
- Acetyl-CoA + L-homoserine ⇌ O-Acetyl-L-homoserine + CoA in the cytosol. Homoserine O-trans-acetylase (EC 2.3.1.31), encoded by 479437_5_309_peg.

Genes: g_1738_peg_1540, g_1738_peg_94, 479437_5_2357_5_peg, 479437_5_309_peg

Subsystem: Methionine Metabolism